Sulfur metabolism in Terriglobus saanensis SP1PR4
Subsystem of KBase model GCF_000179915.2, a genome-scale metabolic model of Terriglobus saanensis SP1PR4. It holds 3 reactions and 2 genes.
The model file names no subsystems; reactions are grouped by the subsystem or pathway that their identifiers have in BiGG, VMH, KEGG or MetaCyc, so a group may be only a fragment of its pathway.

- APS + trdrd => AMP + H+ + Sulfite + trdox in the cytosol. AMP,sulfite:thioredoxin-disulfide oxidoreductase(adenosine-5'-phosphosulfate-forming) (EC 1.8.4.10), encoded by ACIPR4_RS18130.
- 3 H2O + 3 NADP + H2S <=> 3 NADPH + 3 H+ + Sulfite in the cytosol. hydrogen-sulfide:NADP+ oxidoreductase (EC 1.8.1.2, 1.8.2.2), encoded by ACIPR4_RS05605.
- 3-phosphoadenylylsulfate + trdrd => Adenosine 3-5-bisphosphate + H+ + Sulfite + trdox in the cytosol. adenosine 3',5'-bisphosphate,sulfite:oxidized-thioredoxin oxidoreductase (3'-phosphoadenosine-5'-phosphosulfate -forming) (EC 1.8.4.8), encoded by ACIPR4_RS18130.

Genes: ACIPR4_RS18130, ACIPR4_RS05605